Cholesterol metabolism in Cutibacterium acnes HL082PA2
Subsystem of AGORA2 Cutibacterium acnes HL082PA2, a genome-scale metabolic model of Cutibacterium acnes HL082PA2, version 2.01. It holds 4 reactions and 3 genes.

1. Dimethylallyltranstransferase, EC 2.5.1.1
   Dimethylallyl diphosphate + Isopentenyl diphosphate => Geranyl diphosphate + Diphosphate  (cytosol)
   Genes: unknown gene and HMPREF9619_RS06595 and unknown genes
   Rhea 22411; KEGG R01658; MetaNetX MNXR97512

2. Geranyltranstransferase, EC 2.5.1.10
   Geranyl diphosphate + Isopentenyl diphosphate => Farnesyl diphosphate + Diphosphate  (cytosol)
   Genes: HMPREF9619_RS00705 or unknown genes and HMPREF9619_RS06595)
   Rhea 19364; KEGG R02003; MetaNetX MNXR99634

3. Farnesyltranstransferase, EC 2.5.1.29
   Farnesyl diphosphate + Isopentenyl diphosphate => 2-trans,6-trans,10-trans-geranylgeranyl diphosphate(3-) + Diphosphate  (cytosol)
   Genes: HMPREF9619_RS00705 or HMPREF9619_RS06595
   MetaNetX MNXR55435

4. Squalene epoxidase (nad[c])
   proton + Nicotinamide adenine dinucleotide - reduced + O2 + squalene => (S)-2,3-epoxysqualene + Water + Nicotinamide adenine dinucleotide  (cytosol)
   Genes: WP_002514823.1
   MetaNetX MNXR4898

Genes: HMPREF9619_RS06595, HMPREF9619_RS00705, WP_002514823.1